# Microbial metabolism in diverse environments - Methanosarcina mazei Go1 (part 2 of 2)
KEGG pathway mma01120
Organism: Methanosarcina mazei Go1 (Prokaryotes > Archaea > Methanobacteriota > Methanosarcina)
Genes are placed on KEGG's reference pathway by orthology. The organism may not use every step.

Further reactions:
* Oxaloacetate + Acetyl-CoA <=> Citrate. Citrate + CoA <=> Acetyl-CoA + H2O + Oxaloacetate (R00351, EC 2.3.3.1, 2.3.3.3). Catalysed by citrate synthase: MM_1527; citrate (Re)-synthase: MM_1002.
* 2-Oxoglutarate <=> L-Glutamate. L-Glutamate + NADP+ + H2O <=> 2-Oxoglutarate + Ammonia + NADPH + H+ (R00248, EC 1.4.1.13, 1.4.1.3). Catalysed by glutamate dehydrogenase (NAD(P)+): MM_0357, MM_3297; glutamate synthase (NADPH) small chain: MM_0664.
* 5-Oxopentanoate <=> Glutarate. 5-Oxopentanoate + NAD+ + H2O <=> Glutarate + NADH + H+ (R02401, EC 1.2.1.20). Catalysed by succinate-semialdehyde dehydrogenase / glutarate-semialdehyde dehydrogenase: MM_2341.
* Glycine <=> L-Serine. 5,10-Methylenetetrahydrofolate + Glycine + H2O <=> Tetrahydrofolate + L-Serine (R00945, EC 2.1.2.1). Catalysed by glycine hydroxymethyltransferase: MM_0442.
* 2-Phospho-D-glycerate <=> Phosphoenolpyruvate. 2-Phospho-D-glycerate <=> Phosphoenolpyruvate + H2O (R00658, EC 4.2.1.11). Catalysed by enolase 1/2/3: MM_2836.
* D-Fructose 6-phosphate <=> alpha-D-Glucose 6-phosphate. alpha-D-Glucose 6-phosphate <=> D-Fructose 6-phosphate (R13199, EC 5.3.1.9). Catalysed by glucose-6-phosphate isomerase, archaeal: MM_1968.
* alpha-D-Glucose 6-phosphate <=> beta-D-Glucose 6-phosphate (R02739, EC 5.3.1.9). Catalysed by glucose-6-phosphate isomerase, archaeal: MM_1968.
* 2-Hydroxy-6-ketononatrienedioate <=> 2-Hydroxy-2,4-pentadienoate. 2-Hydroxy-6-ketononatrienedioate + H2O <=> 2-Hydroxy-2,4-pentadienoate + Fumarate (R06789, EC 3.7.1.14). Catalysed by 2-hydroxy-6-oxonona-2,4-dienedioate hydrolase: MM_0529.
* Phenylacetic acid <=> Phenylacetyl-CoA. ATP + Phenylacetic acid + CoA <=> AMP + Diphosphate + Phenylacetyl-CoA (R02539, EC 6.2.1.30). Catalysed by phenylacetate-CoA ligase: MM_0676, MM_2636, MM_2867.
* 10-Formyltetrahydrofolate <=> 5,10-Methenyltetrahydrofolate. 5,10-Methenyltetrahydrofolate + H2O <=> 10-Formyltetrahydrofolate + H+ (R01655, EC 3.5.4.9). Catalysed by methylenetetrahydrofolate dehydrogenase (NADP+) / methenyltetrahydrofolate cyclohydrolase: MM_0441.
* 5,10-Methenyltetrahydrofolate <=> 5,10-Methylenetetrahydrofolate. 5,10-Methylenetetrahydrofolate + NADP+ <=> 5,10-Methenyltetrahydrofolate + NADPH (R01220, EC 1.5.1.5). Catalysed by methylenetetrahydrofolate dehydrogenase (NADP+) / methenyltetrahydrofolate cyclohydrolase: MM_0441.
* 5,10-Methylenetetrahydrofolate <=> 5-Methyltetrahydrofolate. 5-Methyltetrahydrofolate + NAD+ <=> 5,10-Methylenetetrahydrofolate + NADH + H+ (R07168, EC 1.5.1.54). Catalysed by methylenetetrahydrofolate reductase (NADH): MM_0438.
* Acetyl-CoA + Tetrahydrofolate <=> CO + 5-Methyltetrahydrofolate. Tetrahydrofolate + Acetyl-CoA <=> 5-Methyltetrahydrofolate + CoA + CO (R10243, EC 2.1.1.258, 2.3.1.169). Catalysed by acetyl-CoA decarbonylase/synthase, CODH/ACS complex subunit delta: MM_0688, MM_2085; acetyl-CoA decarbonylase/synthase, CODH/ACS complex subunit gamma: MM_0689, MM_2084.
* Fumarate <=> Succinate. Fumarate + Coenzyme M + Coenzyme B <=> Succinate + Coenzyme M 7-mercaptoheptanoylthreonine-phosphate heterodisulfide (R10660, EC 1.3.4.1). Catalysed by fumarate reductase (CoM/CoB) subunit B: MM_1290.
* (2R)-3-Sulfolactate <=> 3-Sulfopyruvate. (2R)-3-Sulfolactate + NAD+ <=> 3-Sulfopyruvate + NADH + H+ (R07136, EC 1.1.1.37). Catalysed by malate dehydrogenase: MM_1966.
* 3-Sulfopyruvate <=> Sulfoacetaldehyde. 3-Sulfopyruvate <=> Sulfoacetaldehyde + CO2 (R05774, EC 4.1.1.79). Catalysed by sulfopyruvate decarboxylase: MM_0134.
* Sulfoacetaldehyde <=> Coenzyme M. [Protein]-S-sulfanyl-L-cysteine + Sulfoacetaldehyde + 4 Reduced ferredoxin + 4 H+ <=> [Protein]-L-cysteine + Coenzyme M + 4 Oxidized ferredoxin (R09153, EC 2.8.1.17). Catalysed by sulfoacetaldehyde sulfurtransferase: MM_0135.
* D-Glyceraldehyde <=> D-Glycerate. D-Glyceraldehyde + H2O + Oxidized ferredoxin <=> D-Glycerate + H+ + Reduced ferredoxin (R08571, EC 1.2.7.5). Catalysed by aldehyde:ferredoxin oxidoreductase: MM_0921, MM_2645, MM_3326.
* L-Aspartate <=> 4-Phospho-L-aspartate. ATP + L-Aspartate <=> ADP + 4-Phospho-L-aspartate (R00480, EC 2.7.2.4). Catalysed by aspartate kinase: MM_1417.
* 4-Phospho-L-aspartate <=> L-Aspartate 4-semialdehyde. L-Aspartate 4-semialdehyde + Orthophosphate + NADP+ <=> 4-Phospho-L-aspartate + NADPH + H+ (R02291, EC 1.2.1.11). Catalysed by aspartate-semialdehyde dehydrogenase: MM_1618.
* 3'-Phosphoadenylyl sulfate <=> Sulfite. Thioredoxin + 3'-Phosphoadenylyl sulfate <=> Thioredoxin disulfide + Sulfite + Adenosine 3',5'-bisphosphate (R02021, EC 1.8.4.8). Catalysed by phosphoadenosine phosphosulfate reductase: MM_0883, MM_3300.
* Methanol <=> 2-(Methylthio)ethanesulfonate. Methanol + Coenzyme M <=> 2-(Methylthio)ethanesulfonate + H2O (R09098, EC 2.1.1.246, 2.1.1.90). Catalysed by methanol---5-hydroxybenzimidazolylcobamide Co-methyltransferase: mtaB (MM_0175), mtaB (MM_1074), MM_1647; [methyl-Co(III) methanol/glycine betaine-specific corrinoid protein]:coenzyme M methyltransferase: mtaA (MM_0176), MM_0505, mtaA (MM_1070), mtbA (MM_1932); methanol corrinoid protein: mtaC (MM_0174), mtaC (MM_1073), mtaC (MM_1648).
* (Z)-But-2-ene-1,2,3-tricarboxylate <=> (2S,3R)-3-Hydroxybutane-1,2,3-tricarboxylate. (2S,3R)-3-Hydroxybutane-1,2,3-tricarboxylate <=> (Z)-But-2-ene-1,2,3-tricarboxylate + H2O (R04425, EC 4.2.1.99). Catalysed by aconitate hydratase A / 2-methylisocitrate dehydratase: MM_1528.
* Acetate <=> Acetyl-CoA. ATP + Acetate + CoA <=> ADP + Acetyl-CoA + Orthophosphate (R00229, EC 6.2.1.13). Catalysed by acetate---CoA ligase (ADP-forming) subunit alpha: MM_0358; acetate---CoA ligase (ADP-forming) subunit beta: MM_0493.
* Acetylene <=> Ethylene. Acetylene + Reduced ferredoxin + 2 H+ + ATP + H2O <=> Ethylene + Oxidized ferredoxin + ADP + Orthophosphate (R05496, EC 1.18.6.1). Catalysed by nitrogenase molybdenum-iron protein alpha chain: MM_0722; nitrogenase iron protein NifH: MM_0719; nitrogenase molybdenum-iron protein beta chain: MM_0723.
* Glycolate <=> Glyoxylate. Glycolate + Oxygen <=> Glyoxylate + Hydrogen peroxide (R00475, EC 1.1.3.15). Catalysed by glycolate dehydrogenase FAD-linked subunit: MM_1291.
* Glycolate <=> Glyoxylate. Glycolate + Acceptor <=> Glyoxylate + Reduced acceptor (R00476, EC 1.1.99.14). Catalysed by glycolate dehydrogenase FAD-linked subunit: MM_1291.
* Succinate + 2-Hydroxy-2,4-pentadienoate <=> 2-Hydroxy-6-oxonona-2,4-diene-1,9-dioate. 2-Hydroxy-2,4-pentadienoate + Succinate <=> 2-Hydroxy-6-oxonona-2,4-diene-1,9-dioate + H2O (R02603, EC 3.7.1.14). Catalysed by 2-hydroxy-6-oxonona-2,4-dienedioate hydrolase: MM_0529.
* Pyruvate <=> Phosphoenolpyruvate. ATP + Pyruvate <=> ADP + Phosphoenolpyruvate (R00200, EC 2.7.1.40). Catalysed by pyruvate kinase: MM_0715.
* Phosphoenolpyruvate <=> Enolpyruvoyl-2-diphospho-5'-guanosine. Phosphoenolpyruvate + GTP <=> Enolpyruvoyl-2-diphospho-5'-guanosine + Diphosphate (R12646, EC 2.7.7.105). Catalysed by 2-phospho-L-lactate/phosphoenolpyruvate guanylyltransferase: MM_2497.
* Enolpyruvoyl-2-diphospho-5'-guanosine + 7,8-Didemethyl-8-hydroxy-5-deazariboflavin <=> Dehydro coenzyme F420-0. Enolpyruvoyl-2-diphospho-5'-guanosine + 7,8-Didemethyl-8-hydroxy-5-deazariboflavin <=> GMP + Dehydro coenzyme F420-0 (R12648, EC 2.7.8.28). Catalysed by LPPG:FO 2-phospho-L-lactate transferase: MM_1874.
* Succinate semialdehyde <=> Succinate. Succinate semialdehyde + NAD+ + H2O <=> Succinate + NADH + H+ (R00713, EC 1.2.1.16). Catalysed by succinate-semialdehyde dehydrogenase / glutarate-semialdehyde dehydrogenase: MM_2341.
* Succinate semialdehyde <=> Succinate. Succinate semialdehyde + NADP+ + H2O <=> Succinate + NADPH + H+ (R00714, EC 1.2.1.16, 1.2.1.79). Catalysed by succinate-semialdehyde dehydrogenase / glutarate-semialdehyde dehydrogenase: MM_2341.
* L-Glutamate <=> L-Glutamine. 2 L-Glutamate + NADP+ <=> L-Glutamine + 2-Oxoglutarate + NADPH + H+ (R00114, EC 1.4.1.13). Catalysed by glutamate synthase (NADPH) small chain: MM_0664.
* L-Glutamate <=> 2-Oxoglutarate. L-Glutamate + NAD+ + H2O <=> 2-Oxoglutarate + Ammonia + NADH + H+ (R00243, EC 1.4.1.3). Catalysed by glutamate dehydrogenase (NAD(P)+): MM_0357, MM_3297.
* 4-Aminobutanoate <=> Succinate semialdehyde. 4-Aminobutanoate + 2-Oxoglutarate <=> Succinate semialdehyde + L-Glutamate (R01648, EC 2.6.1.19). Catalysed by 4-aminobutyrate aminotransferase: MM_0047.
* L-Glutamate <=> L-Glutamyl-tRNA(Glu). tRNA(Glu) + L-Glutamate + ATP <=> L-Glutamyl-tRNA(Glu) + Diphosphate + AMP (R05578, EC 6.1.1.17). Catalysed by glutamyl-tRNA synthetase: MM_1749.
* L-Glutamyl-tRNA(Glu) <=> (S)-4-Amino-5-oxopentanoate. L-Glutamyl-tRNA(Glu) + NADPH + H+ <=> (S)-4-Amino-5-oxopentanoate + tRNA(Glu) + NADP+ (R04109, EC 1.2.1.70). Catalysed by glutamyl-tRNA reductase: MM_1741.
* (S)-4-Amino-5-oxopentanoate <=> 5-Aminolevulinate. 5-Aminolevulinate <=> (S)-4-Amino-5-oxopentanoate (R02272, EC 5.4.3.8). Catalysed by glutamate-1-semialdehyde 2,1-aminomutase: MM_1743.
* 5-Aminolevulinate <=> Porphobilinogen. 2 5-Aminolevulinate <=> Porphobilinogen + 2 H2O (R00036, EC 4.2.1.24). Catalysed by porphobilinogen synthase: MM_1742.
* Porphobilinogen <=> Hydroxymethylbilane. 4 Porphobilinogen + H2O <=> Hydroxymethylbilane + 4 Ammonia (R00084, EC 2.5.1.61). Catalysed by hydroxymethylbilane synthase: MM_1744.
* Hydroxymethylbilane <=> Uroporphyrinogen III. Hydroxymethylbilane <=> Uroporphyrinogen III + H2O (R03165, EC 4.2.1.75). Catalysed by uroporphyrinogen-III synthase: MM_0308.
* Uroporphyrinogen III <=> Precorrin 2. 2 S-Adenosyl-L-methionine + Uroporphyrinogen III <=> 2 S-Adenosyl-L-homocysteine + Precorrin 2 (R03194, EC 2.1.1.107). Catalysed by uroporphyrin-III C-methyltransferase: MM_0307.
* Isocitrate <=> 2-Oxoglutarate. Isocitrate + NAD+ <=> 2-Oxoglutarate + CO2 + NADH + H+ (R00709, EC 1.1.1.41). Catalysed by isocitrate dehydrogenase (NAD+): MM_1003.
* 3-Phospho-D-glycerate <=> 3-Phosphonooxypyruvate. 3-Phospho-D-glycerate + NAD+ <=> 3-Phosphonooxypyruvate + NADH + H+ (R01513, EC 1.1.1.95). Catalysed by D-3-phosphoglycerate dehydrogenase / 2-oxoglutarate reductase: MM_1753.
* D-Fructose 6-phosphate <=> D-Fructose 1,6-bisphosphate. ADP + D-Fructose 6-phosphate <=> AMP + D-Fructose 1,6-bisphosphate (R05805, EC 2.7.1.146). Catalysed by ADP-dependent phosphofructokinase/glucokinase: MM_0472, MM_0473.
* D-Ribose 5-phosphate <=> 5-Phospho-alpha-D-ribose 1-diphosphate. ATP + D-Ribose 5-phosphate <=> AMP + 5-Phospho-alpha-D-ribose 1-diphosphate (R01049, EC 2.7.6.1). Catalysed by ribose-phosphate pyrophosphokinase: MM_2205.
* L-Lysine <=> (2R,3R)-3-Methylornithine (R10010, EC 5.4.99.58). Catalysed by methylornithine synthase: MM_1444.
* (2R,3R)-3-Methylornithine + L-Lysine <=> (2R,3R)-3-Methylornithinyl-N6-lysine. L-Lysine + (2R,3R)-3-Methylornithine + ATP <=> (2R,3R)-3-Methylornithinyl-N6-lysine + Products of ATP breakdown (R10011, EC 6.3.2.59). Catalysed by 3-methylornithine--L-lysine ligase: MM_1443.
* (2R,3R)-3-Methylornithinyl-N6-lysine <=> (2R,3R)-3-Methylglutamyl-5-semialdehyde-N6-lysine. (2R,3R)-3-Methylornithinyl-N6-lysine + NAD+ + H2O <=> (2R,3R)-3-Methylglutamyl-5-semialdehyde-N6-lysine + Ammonia + NADH + H+ (R10012, EC 1.4.1.-). Catalysed by 3-methylornithyl-N6-L-lysine dehydrogenase: MM_1442.
* L-Serine <=> O-Acetyl-L-serine. L-Serine + Acetyl-CoA <=> O-Acetyl-L-serine + CoA (R00586, EC 2.3.1.30). Catalysed by serine O-acetyltransferase: MM_2939, MM_3269.
* L-Serine <=> 5,10-Methylenetetrahydromethanopterin. L-Serine + 5,6,7,8-Tetrahydromethanopterin <=> 5,10-Methylenetetrahydromethanopterin + Glycine + H2O (R09099, EC 2.1.2.1). Catalysed by glycine hydroxymethyltransferase: MM_0442.
* 2-Phospho-D-glycerate <=> 3-Phospho-D-glycerate (R01518, EC 5.4.2.11, 5.4.2.12). Catalysed by 2,3-bisphosphoglycerate-dependent phosphoglycerate mutase: MM_2993; 2,3-bisphosphoglycerate-independent phosphoglycerate mutase: MM_0904; 2,3-bisphosphoglycerate-independent phosphoglycerate mutase: MM_1418.
* alpha-D-Glucose 6-phosphate <=> beta-D-Fructose 6-phosphate (R02740, EC 5.3.1.9). Catalysed by glucose-6-phosphate isomerase, archaeal: MM_1968.
* 4-Hydroxybenzoate <=> Phenol. 4-Hydroxybenzoate <=> Phenol + CO2 (R01238, EC 4.1.1.61). Catalysed by flavin prenyltransferase: vdcB (MM_1871).
* Formylmethanofuran <=> Formate. Formylmethanofuran + H2O <=> Formate + Methanofuran (R08060, EC 1.2.7.12). Catalysed by formylmethanofuran dehydrogenase subunit A: fmdA, MM_1979; formylmethanofuran dehydrogenase subunit B: MM_0059, fmdB, MM_1980; formylmethanofuran dehydrogenase subunit C: fmdC, MM_1978; formylmethanofuran dehydrogenase subunit D: MM_0060, fmdD, MM_1981; 4Fe-4S ferredoxin: MM_0055, fmdF; 4Fe-4S ferredoxin: MM_0058, MM_1824; formylmethanofuran dehydrogenase subunit E: MM_1564, MM_1604.
* Links Coenzyme M + 5-Methyl-H4SPT and 2-(Methylthio)ethanesulfonate + Tetrahydrosarcinapterin. 5-Methyl-H4SPT + Coenzyme M + 2 Sodium cation(side 1) <=> Tetrahydrosarcinapterin + 2-(Methylthio)ethanesulfonate + 2 Sodium cation(side 2) (R12291, EC 7.2.1.4). Catalysed by tetrahydromethanopterin S-methyltransferase subunit A: MM_0255, MM_1543, MM_2251; tetrahydromethanopterin S-methyltransferase subunit B: MM_1544; tetrahydromethanopterin S-methyltransferase subunit C: MM_1545; tetrahydromethanopterin S-methyltransferase subunit D: MM_1546; tetrahydromethanopterin S-methyltransferase subunit E: MM_1547; tetrahydromethanopterin S-methyltransferase subunit F: MM_1542; tetrahydromethanopterin S-methyltransferase subunit G: MM_1541; tetrahydromethanopterin S-methyltransferase subunit H: MM_0256, MM_1540.
* Formaldehyde <=> Formate. Formaldehyde + NAD+ + H2O <=> Formate + NADH + H+ (R00604, EC 1.2.1.46). Catalysed by glutathione-independent formaldehyde dehydrogenase: MM_0749.
* Formaldehyde <=> 5,10-Methylenetetrahydromethanopterin. 5,6,7,8-Tetrahydromethanopterin + Formaldehyde <=> 5,10-Methylenetetrahydromethanopterin + H2O (R08058, EC 4.2.1.147). Catalysed by bifunctional enzyme Fae/Hps: MM_1279.
* Coenzyme F420 <=> Reduced coenzyme F420. Coenzyme F420 + Hydrogen <=> Reduced coenzyme F420 (R03025, EC 1.12.98.1). Catalysed by coenzyme F420 hydrogenase subunit alpha: MM_3045; coenzyme F420 hydrogenase subunit beta: MM_0969, MM_1225, MM_3042; coenzyme F420 hydrogenase subunit delta: MM_3044; coenzyme F420 hydrogenase subunit gamma: MM_3043.
* Coenzyme F420 <=> Coenzyme F420-3. ATP + Coenzyme F420 + L-Glutamate <=> ADP + Coenzyme F420-3 + Orthophosphate (R09401, EC 6.3.2.32). Catalysed by gamma-F420-2:alpha-L-glutamate ligase: MM_2347.
* L-Aspartate 4-semialdehyde <=> (2S,4S)-4-Hydroxy-2,3,4,5-tetrahydrodipicolinate. L-Aspartate 4-semialdehyde + Pyruvate <=> (2S,4S)-4-Hydroxy-2,3,4,5-tetrahydrodipicolinate + H2O (R10147, EC 4.3.3.7). Catalysed by 4-hydroxy-tetrahydrodipicolinate synthase: MM_1201.
* Ammonia <=> L-Glutamine. ATP + L-Glutamate + Ammonia <=> ADP + Orthophosphate + L-Glutamine (R00253, EC 6.3.1.2). Catalysed by glutamine synthetase: MM_0964, MM_3188.
* Methanethiol <=> Dimethyl sulfide. S-Adenosyl-L-methionine + Methanethiol <=> S-Adenosyl-L-homocysteine + Dimethyl sulfide (R11546, EC 2.1.1.334). Catalysed by methanethiol S-methyltransferase: MM_2869.
* Nitrogen <=> Ammonia. 16 ATP + Nitrogen + 8 Reduced ferredoxin + 8 H+ + 16 H2O <=> 16 Orthophosphate + 16 ADP + 8 Oxidized ferredoxin + 2 Ammonia + Hydrogen (R05185, EC 1.18.6.1). Catalysed by nitrogenase molybdenum-iron protein alpha chain: MM_0722; nitrogenase iron protein NifH: MM_0719; nitrogenase molybdenum-iron protein beta chain: MM_0723.
* D-Glucose 1-phosphate <=> UDP-glucose. UTP + D-Glucose 1-phosphate <=> Diphosphate + UDP-glucose (R00289, EC 2.7.7.9). Catalysed by UTP--glucose-1-phosphate uridylyltransferase: MM_1133.
* UDP-glucose <=> UDP-glucuronate. UDP-glucose + H2O + 2 NAD+ <=> UDP-glucuronate + 2 NADH + 2 H+ (R00286, EC 1.1.1.22). Catalysed by UDPglucose 6-dehydrogenase: MM_1132.
* O-Phospho-L-serine <=> L-Serine. O-Phospho-L-serine + H2O <=> L-Serine + Orthophosphate (R00582, EC 3.1.3.3). Catalysed by phosphoserine phosphatase: MM_1107.
* Ethanol <=> Acetaldehyde. Ethanol + NAD+ <=> Acetaldehyde + NADH + H+ (R00754, EC 1.1.1.1). Catalysed by alcohol dehydrogenase: MM_2769.
* D-Fructose 1-phosphate <=> Glycerone phosphate. D-Fructose 1-phosphate <=> Glycerone phosphate + D-Glyceraldehyde (R02568, EC 4.1.2.13). Catalysed by fructose-bisphosphate aldolase / 6-deoxy-5-ketofructose 1-phosphate synthase: MM_0714; fructose-bisphosphate aldolase / 2-amino-3,7-dideoxy-D-threo-hept-6-ulosonate synthase: MM_1271, MM_1627.
* beta-D-Glucose <=> beta-D-Glucose 6-phosphate. beta-D-Glucose + ADP <=> beta-D-Glucose 6-phosphate + AMP (R09086, EC 2.7.1.147). Catalysed by ADP-dependent phosphofructokinase/glucokinase: MM_0472, MM_0473.
* alpha-D-Glucose <=> alpha-D-Glucose 6-phosphate. alpha-D-Glucose + ADP <=> alpha-D-Glucose 6-phosphate + AMP (R09085, EC 2.7.1.147). Catalysed by ADP-dependent phosphofructokinase/glucokinase: MM_0472, MM_0473.
* D-Glucose 1-phosphate <=> alpha-D-Glucose 6-phosphate (R00959, EC 5.4.2.2). Catalysed by phosphomannomutase / phosphoglucomutase: MM_1521.
* Benzoyl phosphate <=> Benzoate. Benzoyl phosphate + H2O <=> Benzoate + Orthophosphate (R01421, EC 3.6.1.7). Catalysed by acylphosphatase: MM_2777.
* O-Phospho-L-homoserine <=> L-Threonine. O-Phospho-L-homoserine + H2O <=> L-Threonine + Orthophosphate (R01466, EC 4.2.3.1). Catalysed by threonine synthase: MM_0282.
* L-Homoserine <=> L-Aspartate 4-semialdehyde. L-Homoserine + NAD+ <=> L-Aspartate 4-semialdehyde + NADH + H+ (R01773, EC 1.1.1.3). Catalysed by homoserine dehydrogenase: MM_2713.
* L-Homoserine <=> L-Aspartate 4-semialdehyde. L-Homoserine + NADP+ <=> L-Aspartate 4-semialdehyde + NADPH + H+ (R01775, EC 1.1.1.3). Catalysed by homoserine dehydrogenase: MM_2713.
* meso-2,6-Diaminoheptanedioate <=> L-Lysine. meso-2,6-Diaminoheptanedioate <=> L-Lysine + CO2 (R00451, EC 4.1.1.20). Catalysed by diaminopimelate decarboxylase: MM_1885.
* L-Fuculose 1-phosphate <=> (S)-Lactaldehyde + Glycerone phosphate. L-Fuculose 1-phosphate <=> Glycerone phosphate + (S)-Lactaldehyde (R02262, EC 4.1.2.17). Catalysed by L-fuculose-phosphate aldolase: MM_1535.
* O-Phospho-L-serine <=> 3-Phosphonooxypyruvate. O-Phospho-L-serine + 2-Oxoglutarate <=> 3-Phosphonooxypyruvate + L-Glutamate (R04173, EC 2.6.1.52). Catalysed by phosphoserine aminotransferase: MM_2911.
* 2,3,4,5-Tetrahydrodipicolinate <=> (2S,4S)-4-Hydroxy-2,3,4,5-tetrahydrodipicolinate. 2,3,4,5-Tetrahydrodipicolinate + NAD+ + H2O <=> (2S,4S)-4-Hydroxy-2,3,4,5-tetrahydrodipicolinate + NADH + H+ (R04198, EC 1.17.1.8). Catalysed by 4-hydroxy-tetrahydrodipicolinate reductase: MM_1202.
* 2,3,4,5-Tetrahydrodipicolinate <=> (2S,4S)-4-Hydroxy-2,3,4,5-tetrahydrodipicolinate. 2,3,4,5-Tetrahydrodipicolinate + NADP+ + H2O <=> (2S,4S)-4-Hydroxy-2,3,4,5-tetrahydrodipicolinate + NADPH + H+ (R04199, EC 1.17.1.8). Catalysed by 4-hydroxy-tetrahydrodipicolinate reductase: MM_1202.
* Protoanemonin <=> cis-Acetylacrylate. Protoanemonin + H2O <=> cis-Acetylacrylate (R05510, EC 3.1.1.45). Catalysed by carboxymethylenebutenolidase: MM_2426.
* N-Succinyl-LL-2,6-diaminoheptanedioate <=> N-Succinyl-2-L-amino-6-oxoheptanedioate. N-Succinyl-LL-2,6-diaminoheptanedioate + 2-Oxoglutarate <=> N-Succinyl-2-L-amino-6-oxoheptanedioate + L-Glutamate (R04475, EC 2.6.1.17). Catalysed by acetylornithine/N-succinyldiaminopimelate aminotransferase: MM_1406.
* cis-4-Carboxymethylenebut-2-en-4-olide <=> 2-Maleylacetate. cis-4-Carboxymethylenebut-2-en-4-olide + H2O <=> 2-Maleylacetate (R03893, EC 3.1.1.45). Catalysed by carboxymethylenebutenolidase: MM_2426.
* trans-3-Chloro-2-propene-1-ol <=> trans-3-Chloroallyl aldehyde. trans-3-Chloro-2-propene-1-ol + NAD+ <=> trans-3-Chloroallyl aldehyde + NADH + H+ (R05233, EC 1.1.1.1). Catalysed by alcohol dehydrogenase: MM_2769.
* cis-3-Chloro-2-propene-1-ol <=> cis-3-Chloroallyl aldehyde. cis-3-Chloro-2-propene-1-ol + NAD+ <=> cis-3-Chloroallyl aldehyde + NADH + H+ (R05234, EC 1.1.1.1). Catalysed by alcohol dehydrogenase: MM_2769.
* cis-2-Chloro-4-carboxymethylenebut-2-en-1,4-olide <=> 2-Chloromaleylacetate. cis-2-Chloro-4-carboxymethylenebut-2-en-1,4-olide + H2O <=> 2-Chloromaleylacetate (R05511, EC 3.1.1.45). Catalysed by carboxymethylenebutenolidase: MM_2426.
* trans-4-Carboxymethylenebut-2-en-4-olide <=> 2-Maleylacetate. trans-4-Carboxymethylenebut-2-en-4-olide + H2O <=> 2-Maleylacetate (R06838, EC 3.1.1.45). Catalysed by carboxymethylenebutenolidase: MM_2426.
* 2,5-Dichloro-carboxymethylenebut-2-en-4-olide <=> 2,5-Dichloro-4-oxohex-2-enedioate. 2,5-Dichloro-carboxymethylenebut-2-en-4-olide + H2O <=> 2,5-Dichloro-4-oxohex-2-enedioate (R06835, EC 3.1.1.45). Catalysed by carboxymethylenebutenolidase: MM_2426.
* 1-Hydroxymethylnaphthalene <=> 1-Naphthaldehyde. 1-Hydroxymethylnaphthalene + NAD+ <=> 1-Naphthaldehyde + NADH + H+ (R06917, EC 1.1.1.1). Catalysed by alcohol dehydrogenase: MM_2769.
* (2-Naphthyl)methanol <=> 2-Naphthaldehyde. (2-Naphthyl)methanol + NAD+ <=> 2-Naphthaldehyde + NADH + H+ (R06927, EC 1.1.1.1). Catalysed by alcohol dehydrogenase: MM_2769.
* 2,4-Diamino-6-nitrotoluene <=> 2,4-Diamino-6-hydroxylaminotoluene (R08034, EC 1.2.7.1, 1.2.7.4). Catalysed by pyruvate ferredoxin oxidoreductase alpha subunit: MM_1340; pyruvate ferredoxin oxidoreductase beta subunit: MM_1339; pyruvate ferredoxin oxidoreductase delta subunit: MM_1341; pyruvate ferredoxin oxidoreductase gamma subunit: MM_1342; anaerobic carbon-monoxide dehydrogenase iron sulfur subunit: MM_0122; anaerobic carbon-monoxide dehydrogenase catalytic subunit: MM_0121, MM_2301.
* 5-Fluoromuconolactone <=> 2-Maleylacetate. 5-Fluoromuconolactone + H2O <=> 2-Maleylacetate + Hydrofluoric acid (R08120, EC 3.1.1.45). Catalysed by carboxymethylenebutenolidase: MM_2426.
* 4-Fluoromuconolactone <=> 2-Maleylacetate. 4-Fluoromuconolactone + H2O <=> 2-Maleylacetate + Hydrofluoric acid (R08121, EC 3.1.1.45). Catalysed by carboxymethylenebutenolidase: MM_2426.
* 2,3,5-Trichlorodienelactone <=> 2,3,5-Trichloromaleylacetate. 2,3,5-Trichlorodienelactone + H2O <=> 2,3,5-Trichloromaleylacetate (R09136, EC 3.1.1.45). Catalysed by carboxymethylenebutenolidase: MM_2426.
* 3-Chloro-2-methyldienelactone <=> 3-Chloro-2-methylmaleylacetate. 3-Chloro-2-methyldienelactone + H2O <=> 3-Chloro-2-methylmaleylacetate (R09220, EC 3.1.1.45). Catalysed by carboxymethylenebutenolidase: MM_2426.
* 2-Chloro-5-methyl-cis-dienelactone <=> 2-Chloro-5-methylmaleylacetate. 2-Chloro-5-methyl-cis-dienelactone + H2O <=> 2-Chloro-5-methylmaleylacetate (R09222, EC 3.1.1.45). Catalysed by carboxymethylenebutenolidase: MM_2426.

Other genes on the map:
* MM_0911: ABC transporter, ATP-binding protein [K00400]
* MM_0944: methyl coenzyme M reductase system, component A2 [K00400]
* MM_1242: Methyl-coenzyme M reductase operon protein [K03421]
* MM_1243: Methyl-coenzyme M reductase operon protein [K03422]

Modules complete in this genome:
* Methanogenesis, methanol => methane (M00356)
* Methanogenesis, acetate => methane (M00357)
* F420 biosynthesis, archaea (M00378)
* Acetyl-CoA pathway, CO2 => acetyl-CoA (M00422)
* Methanogenesis, methylamine/dimethylamine/trimethylamine => methane (M00563)
* 2-Oxocarboxylic acid chain extension, 2-oxoglutarate => 2-oxoadipate => 2-oxopimelate => 2-oxosuberate (M00608)
* Methanogenesis, CO2 => methane (M00567)
* Phosphate acetyltransferase-acetate kinase pathway, acetyl-CoA => acetate (M00579)
* Pentose phosphate pathway, archaea, fructose-6P => ribose-5P (M00580)
* CAM (Crassulacean acid metabolism), dark (M00168)
* Nitrogen fixation, nitrogen => ammonia (M00175)
* Coenzyme F430 biosynthesis, sirohydrochlorin => coenzyme F430 (M00836)
